One subsystem of AGORA2 Escherichia coli KTE55, a genome-scale metabolic model of Escherichia coli KTE55, version 2.01: 31 reactions and 35 genes.

- phosphate + Sucrose ⇌ D-Fructose + D-Glucose 1-phosphate in the cytosol. Glucosyltransferase IV, reversible (EC 2.4.1.-), encoded by WP_001351258.1.
- D-Arabinose 5-phosphate + H2O + Phosphoenolpyruvate ⇌ 3-Deoxy-D-manno-octulosonate 8-phosphate + phosphate in the cytosol. 3-deoxy-D-manno-octulosonic-acid 8-phosphate synthease, reversible (EC 2.5.1.55), encoded by A1SI_RS14480.
- H2O + 3-Deoxy-D-manno-octulosonate 8-phosphate → 3-Deoxy-D-manno-2-octulosonate + phosphate in the cytosol. 3-deoxy-manno-octulosonate-8-phosphatase (EC 3.1.3.45), encoded by A1SI_RS04120.
- CTP + 3-Deoxy-D-manno-2-octulosonate → CMP-3-deoxy-D-manno-octulosonate + Diphosphate in the cytosol. 3-deoxy-manno-octulosonate cytidylyltransferase (EC 2.7.7.38), encoded by (A1SI_RS05380 or WP_000011611.1 or A1SI_RS16335 or WP_000030755.1) or (WP_000922441.1 or A1SI_RS20590 or A1SI_RS13550).
- CMP-3-deoxy-D-manno-octulosonate + KDO-lipid IV(A) ⇌ CMP + H+ + KDO(2)-lipid IV(A) in the cytosol. 3-deoxy-D-manno-octulosonic acid transferase (EC 2.4.99.13), no gene assigned.
- Dodecanoyl-ACP (n-C12:0ACP) + KDO(2)-lipid IV(A) → acyl carrier protein + KDO(2)-lipid IV(A) with laurate in the cytosol. Endotoxin Synthesis (lauroyl transferase) (EC 2.3.1.-), encoded by WP_001295958.1 or A1SI_RS11590 or A1SI_RS08575 or A1SI_RS15495.
- KDO(2)-lipid IV(A) with laurate + Myristoyl-ACP (n-C14:0ACP) → acyl carrier protein + KDO(2)-lipid (A) in the cytosol. Endotoxin Synthesis (myristoyl transferase) (EC 2.3.1.-), encoded by WP_001296141.1.
- ADP-L-glycero-D-manno-heptose + KDO(2)-lipid (A) → ADP + H+ + heptosyl-kdo2-lipidA in the cytosol. heptosyltransferase I (LPS core synthesis) (EC 2.4.1.-), encoded by A1SI_RS01800.
- ADP-L-glycero-D-manno-heptose + heptosyl-kdo2-lipidA → ADP + H+ + heptosyl-heptosyl-kdo2-lipidA in the cytosol. heptosyltransferase II (LPS core synthesis) (EC 2.4.1.-), encoded by A1SI_RS01805.
- ATP + heptosyl-heptosyl-kdo2-lipidA → ADP + H+ + phospho-heptosyl-heptosyl-kdo2-lipidA in the cytosol. LPS heptose kinase I (LPS core synthesis) (EC 2.7.1.166), encoded by A1SI_RS01765.
- ADP-L-glycero-D-manno-heptose + phospho-heptosyl-heptosyl-kdo2-lipidA → ADP + H+ + heptosyl-phospho-heptosyl-heptosyl-kdo2-lipidA in the cytosol. heptosyltransferase III (LPS core synthesis) (EC 2.4.1.-), encoded by A1SI_RS01755.
- ATP + heptosyl-phospho-heptosyl-heptosyl-kdo2-lipidA → ADP + H+ + phospho-heptosyl-phospho-heptosyl-heptosyl-kdo2-lipidA in the cytosol. LPS heptose kinase II (LPS core synthesis) (EC 2.7.1.167), encoded by A1SI_RS01780.
- CMP-3-deoxy-D-manno-octulosonate + phospho-heptosyl-phospho-heptosyl-heptosyl-kdo2-lipidA → CMP + H+ + kdo-phospho-heptosyl-phospho-heptosyl-heptosyl-kdo2-lipidA in the cytosol. 3-deoxy-D-manno-octulosonic acid transferase III (LPS core biosynthesis) (EC 2.4.99.12), no gene assigned.
- dTDP-L-rhamnose + kdo-phospho-heptosyl-phospho-heptosyl-heptosyl-kdo2-lipidA → dTDP + H+ + inner core oligosaccharide lipid A (E coli) in the cytosol. rhamnosyltransferase I (LPS core biosynthesis) (EC 2.4.1.-), no gene assigned.
- inner core oligosaccharide lipid A (E coli) + UDPglucose → glucosyl-inner core oligosaccharide lipid A + H+ + UDP in the cytosol. glucosyltransferase I (LPS core synthesis) (EC 2.4.1.-), encoded by A1SI_RS01760.
- glucosyl-inner core oligosaccharide lipid A + UDPglucose → galactosyl-glucosyl-inner core oligosaccharide lipid A + H+ + UDP in the cytosol. galactosyltransferase I (LPS core synthesis) (EC 2.4.1.-), no gene assigned.
- galactosyl-glucosyl-inner core oligosaccharide lipid A + UDPglucose → glucosyl-galactosyl-glucosyl-inner core oligosaccharide lipid A + H+ + UDP in the cytosol. glucosyltransferase II (LPS core synthesis) (EC 2.4.1.-), no gene assigned.
- glucosyl-galactosyl-glucosyl-inner core oligosaccharide lipid A + UDPglucose → glucosyl-glucosyl-galactosyl-glucosyl-inner core oligosaccharide lipid A + H+ + UDP in the cytosol. glucosyltransferase III (LPS core synthesis) (EC 2.4.1.-), encoded by A1SI_RS01785.
- ADP-L-glycero-D-manno-heptose + glucosyl-glucosyl-galactosyl-glucosyl-inner core oligosaccharide lipid A → ADP + core oligosaccharide lipid A + H+ in the cytosol. heptosyltransferase IV (LPS core synthesis) (EC 2.4.1.56), no gene assigned.
- CMP-3-deoxy-D-manno-octulosonate + 2,3,23-Tetrakis(beta-hydroxymyristoyl)-D-glucosaminyl-1,6-beta-D-glucosamine 1,4-bisphosphate → CMP + H+ + KDO-lipid IV(A) in the cytosol. 3-deoxy-D-manno-octulosonic acid transferase (EC 2.4.99.12), no gene assigned.
- Sedoheptulose 7-phosphate ⇌ D-Glycero-D-manno-heptose 7-phosphate in the cytosol. sedoheptulose 7-phosphate isomerase (reversible) (EC 5.3.1.-), no gene assigned.
- ATP + D-Glycero-D-manno-heptose 7-phosphate → ADP + D-Glycero-D-manno-heptose 1,7-bisphosphate + H+ in the cytosol. D-glycero-D-manno-heptose 7-phosphate kinase (EC 2.7.1.167, 2.7.7.70), no gene assigned.
- D-Glycero-D-manno-heptose 1,7-bisphosphate + H2O → D-Glycero-D-manno-heptose 1-phosphate + phosphate in the cytosol. D-glycero-D-manno-heptose 1,7-bisphosphate phosphatase (EC 3.1.3.82, 3.1.3.83), encoded by A1SI_RS20460 or WP_001298457.1.
- ATP + D-Glycero-D-manno-heptose 1-phosphate + H+ → ADP-D-glycero-D-manno-heptose + Diphosphate in the cytosol. D-glycero-D-manno-hepose 1-phosphate adenyltransferase (EC 2.7.1.167, 2.7.7.70), no gene assigned.
- ADP-D-glycero-D-manno-heptose → ADP-L-glycero-D-manno-heptose in the cytosol. ADP-D-glycero-D-manno-heptose epimerase (EC 5.1.3.20), encoded by A1SI_RS01810 or WP_001298082.1.
- dTDP-4-dehydro-6-deoxy-L-mannose(2-) + H+ + NADPH ⇌ dTDP-L-rhamnose + NADP+ in the cytosol. dTDP-4-dehydrorhamnose reductase, reversible (EC 1.1.1.133), encoded by A1SI_RS10430 or A1SI_RS10430.
- H2O + UDP-3-O-(3-hydroxytetradecanoyl)-N-acetylglucosamine → Acetate + UDP-3-O-(3-hydroxytetradecanoyl)-D-glucosamine in the cytosol. UDP-3-O-acetylglucosamine deacetylase (EC 3.5.1.108), encoded by WP_000595482.1 or A1SI_RS20985.
- (R)-3-Hydroxytetradecanoyl-[acyl-carrier protein] + UDP-3-O-(3-hydroxytetradecanoyl)-D-glucosamine → acyl carrier protein + H+ + UDP-2,3-bis(3-hydroxytetradecanoyl)glucosamine in the cytosol. UDP-3-O-(3-hydroxymyristoyl)glucosamine acyltransferase (EC 2.3.1.191), encoded by A1SI_RS20570.
- 2,3-Bis(3-hydroxytetradecanoyl)-beta-D-glucosaminyl 1-phosphate + UDP-2,3-bis(3-hydroxytetradecanoyl)glucosamine → H+ + Lipid A Disaccharide + UDP in the cytosol. Lipid A disaccaride synthase (EC 2.4.1.182), encoded by WP_000139678.1 or A1SI_RS20555.
- ATP + Lipid A Disaccharide → ADP + H+ + 2,3,23-Tetrakis(beta-hydroxymyristoyl)-D-glucosaminyl-1,6-beta-D-glucosamine 1,4-bisphosphate in the cytosol. Tetraacyldisaccharide 4kinase (EC 2.7.1.130), encoded by A1SI_RS16350 or WP_000570549.1.
- H2O + UDP-2,3-bis(3-hydroxytetradecanoyl)glucosamine → 2 H+ + 2,3-Bis(3-hydroxytetradecanoyl)-beta-D-glucosaminyl 1-phosphate + UMP in the cytosol. UDP-sugar hydrolase (EC 3.6.1.45), encoded by A1SI_RS18240.

Subsystem: Lipopolysaccharide biosynthesis